A KEGG organism pathway
Organism: Psychrobacter sp. SC65A.3 (Prokaryotes > Bacteria > other Gammaproteobacteria > Psychrobacter)
Projected from a reference pathway through KEGG orthologs, so not all of it need apply to this organism.
Only part of this genome's gene assignments is listed here.

## Reactions
  Acetate => Acetyl-CoA. ATP + Acetate + CoA <=> AMP + Diphosphate + Acetyl-CoA (R00235, EC 6.2.1.1). Catalysed by acetyl-CoA synthetase: acsA_2 (SC65A3_01681), acs (SC65A3_02348).
  Ethanol <=> Acetaldehyde. Ethanol + NAD+ <=> Acetaldehyde + NADH + H+ (R00754, EC 1.1.1.1). Catalysed by S-(hydroxymethyl)glutathione dehydrogenase / alcohol dehydrogenase: frmA (SC65A3_00587).

Name of this pathway: Glycolysis / Gluconeogenesis - Psychrobacter sp. SC65A.3
KEGG pathway psye00010
Class: Metabolism > Carbohydrate metabolism
